AGORA2 Enterococcus faecalis TX0312: Drug metabolism
Organism: Enterococcus faecalis TX0312
6 reactions and 7 genes.

1. Alkaline Phosphatase (Fostamatinib) (ALKP_R788)
   O2 + R788 (Fostamatinib) => CO2 + H+ + phosphate + R406  (cytosol)
   Genes: 749505.3.55.peg

2. Chloramphenicol Microbiota nitroreduction (CAP_NR)
   Chloramphenicol + H+ + NADPH <=> H2O + NADP+ + Nitrosochloramphenicol  (cytosol)
   Genes: 749505.3.1277.peg

3. Clonazepam Microbiota nitroreduction (CZP_NR)
   Clonazepam + 3 H+ + 3 NADPH <=> 7-Aminoclonazepam + 2 H2O + 3 NADP+  (cytosol)
   Genes: 749505.3.1277.peg

4. Cytidine Deaminase (Gemcitabine) (DFDCYTDD)
   Gemcitabine + H2O + H+ => 2,2-Difluorodeoxyuridine + Ammonium  (cytosol)
   Genes: 749505.3.1546.peg

5. Cytosine Deaminase (5-Fluorocytosine) (FCSND)
   5-Fluorocytosine + H2O + H+ => 5-Fluorouracil + Ammonium  (cytosol)
   Genes: 749505.3.122.peg or 749505.3.123.peg or 749505.3.1254.peg or 749505.3.1266.peg

6. Nitrazepam Microbiota nitroreduction (NZP_NR)
   3 H+ + 3 NADPH + Nitrazepam, Benzalin, Neozepam <=> 7-Amino Nitrozepam + 2 H2O + 3 NADP+  (cytosol)
   Genes: 749505.3.1277.peg

Genes: 749505.3.55.peg, 749505.3.1277.peg, 749505.3.1546.peg, 749505.3.122.peg, 749505.3.123.peg, 749505.3.1254.peg, 749505.3.1266.peg